D-Xylose/D,L-Xylulose/Xylitol metabolism in an organism or community that the file does not name
Subsystem of Result_A_niger_iMA871 (ankueken/SCC), a genome-scale metabolic model of an organism or community that the file does not name. It holds 3 reactions and 6 genes.

1. D-Xylose reductase (xyrA) (xylitol dehydrogenase)
   NADPH + D-Xylose <-> NADP(+) + Xylitol
   Genes: g51997

2. xylitol dehydrogenase
   NADP(+) + Xylitol -> NADPH + D-Xylulose
   Genes: g47908

3. D-Xylulose reductase (xylitol dehydrogenase)
   NAD(+) + Xylitol -> NADH + D-Xylulose
   Genes: ((g212968 or g37988) or g203198) or g48775